One subsystem of metaCycRxns (SysBioChalmers/RAVEN), a genome-scale metabolic model of an organism or community that the file does not name: 9 reactions.

1. dTTP:alpha-D-glucose-1-phosphate thymidylyltransferase, EC 2.7.7.24
   Glucose-1-phosphate + H+ + TTP => dTDPglucose + PPi

2. dTDPglucose 4,6-hydro-lyase, EC 4.2.1.46
   dTDPglucose => dTDP-4-oxo-6-deoxy-D-glucose + H2O

3. rxn04290
   dTDP-4-oxo-6-deoxy-D-glucose => dTDP 1-ester with (6R)-5,6-dihydro-4-hydroxy-6-methyl-5-oxo-2H-pyran + H+ + H2O
   Evidence: PMID 11932454, 18345667

4. RXN-12943
   dTDP 1-ester with (6R)-5,6-dihydro-4-hydroxy-6-methyl-5-oxo-2H-pyran + H+ => dTDP-3,4-dioxo-2,6-dideoxy-D-glucose
   Evidence: PMID 15870344

5. RXN-16262, EC 1.1.1.384
   dTDP-3,4-dioxo-2,6-dideoxy-D-glucose + NADPH + H+ => dTDP-4-oxo-2,6-dideoxy-alpha-D-glucose + NADP
   Evidence: PMID 11932454

6. dTDP-4-oxo-2,6-dideoxy-D-glucose 3-methyltransferase
   dTDP-4-oxo-2,6-dideoxy-alpha-D-glucose + S-Adenosyl-L-methionine => S-Adenosyl-homocysteine + dTDP-(2R,4S,6S)-4,6-dihydroxy-2,4-dimethyloxan-3-one + H+

7. dTDP-(2R,4S,6S)-4,6-dihydroxy-2,4-dimethyloxan-3-one 4-ketoreductase
   dTDP-(2R,4S,6S)-4,6-dihydroxy-2,4-dimethyloxan-3-one + NADPH + H+ => dTDP-beta-D-mycarose + NADP
   Evidence: PMID 21960454

8. dTDP-4-oxo-2,6-dideoxy-D-glucose 4-ketoreductase (dTDP-D-oliose producing)
   dTDP-4-oxo-2,6-dideoxy-alpha-D-glucose + NADPH + H+ => dTDP-beta-D-oliose + NADP
   Evidence: PMID 21960454

9. dTDP-4-oxo-2,6-dideoxy-D-glucose 4-ketoreductase (dTDP-D-olivose producing)
   dTDP-4-oxo-2,6-dideoxy-alpha-D-glucose + NADPH + H+ => dTDP-D-olivose + NADP
   Evidence: PMID 21960454

Subsystem: dTDP-D-olivose, dTDP-D-oliose and dTDP-D-mycarose biosynthesis